pyridoxal 5'-phosphate salvage I in an organism or community that the file does not name
Subsystem of SGB_006 (petemeng/metagenomics-best-practices), a genome-scale metabolic model of an organism or community that the file does not name. It holds 5 reactions and 2 genes.

1. Pyridoxamine-5'-phosphate:oxygen oxidoreductase (deaminating) (rxn00208_c0), EC 1.4.3.5
   H2O + O2 + Pyridoxamine phosphate → H2O2 + NH3 + Pyridoxal phosphate  (cytosol)
   Genes: SGB_006__k141_28566_3
   KEGG R00277; MetaNetX MNXR103355

2. pyridoxine 5'-phosphate oxidase (anaerboic (rxn09071_c0), EC 1.4.3.5
   NAD + Pyridoxine phosphate ⇌ H+ + NADH + Pyridoxal phosphate  (cytosol)
   Genes: SGB_006__k141_28566_3

3. Pyridoxine 5-phosphate:oxygen oxidoreductase (deaminating) (rxn00209_c0), EC 1.4.3.5
   O2 + Pyridoxine phosphate → H2O2 + Pyridoxal phosphate  (cytosol)
   Genes: SGB_006__k141_28566_3
   KEGG R00278; MetaNetX MNXR102438

4. Pyridoxamine:oxygen oxidoreductase (deaminating) (rxn01251_c0), EC 1.4.3.5
   H2O + O2 + PM → H2O2 + NH3 + Pyridoxal  (cytosol)
   Genes: SGB_006__k141_28566_3
   KEGG R01710; MetaNetX MNXR103367

5. Pyridoxine:oxygen oxidoreductase (deaminating) (rxn01252_c0), EC 1.4.3.5
   O2 + Pyridoxol → H2O2 + Pyridoxal  (cytosol)
   Genes: SGB_006__k141_28566_3 or SGB_006__k141_56114_2
   KEGG R01711; MetaNetX MNXR103363